4 hydroxyphenylacetate catabolism in an organism or community that the file does not name
Subsystem of 138 (SBRG/bigg_models), a genome-scale metabolic model of an organism or community that the file does not name. It holds 9 reactions and 8 genes.

1. 4 hydroxyphenylacetate 3 monooxygenase nadh, EC 1.14.14.9
   H+ + O2 + 4-Hydroxyphenylacetate + Nicotinamide adenine dinucleotide - reduced => Nicotinamide adenine dinucleotide + H2O + 3-4-Dihydroxyphenylacetate  (cytosol)
   Genes: ECO103_5127 or ECO103_5128

2. 3 4 dihydroxyphenylacetate 2 3 dioxygenase, EC 1.13.11.15
   O2 + 3-4-Dihydroxyphenylacetate => H+ + 2-Hydroxy-5-carboxymethylmuconate-Semialdehyde  (cytosol)
   Genes: ECO103_5134

3. 4 carboxy 2 hydroxymuconate 6 semialdehyde dehydrogenase, EC 1.1.1.312, 1.2.1.60
   Nicotinamide adenine dinucleotide + 2-Hydroxy-5-carboxymethylmuconate-Semialdehyde + H2O => 2 H+ + 5-Carboxymethyl-2-hydroxymuconate + Nicotinamide adenine dinucleotide - reduced  (cytosol)
   Genes: ECO103_5135

4. 5 carboxymethyl 2 hydroxymuconate delta isomerase, EC 5.3.3.10
   5-Carboxymethyl-2-hydroxymuconate => 5-Carboxy-2-oxohept-3-enedioate  (cytosol)
   Genes: ECO103_5133

5. 5 carboxy 2 oxohept 3 enedioate decarboxylation
   5-Carboxy-2-oxohept-3-enedioate + H+ => CO2 + 2-Hydroxyhepta-2-4-dienedioate  (cytosol)
   Genes: ECO103_5136

6. 2hh24dd hydratase
   H2O + 2-Hydroxyhepta-2-4-dienedioate => 4-Hydroxy-2-ketopimelate  (cytosol)
   Genes: ECO103_5132

7. 4h2kpi Lyase, EC 4.1.2.52
   4-Hydroxy-2-ketopimelate => Succinic semialdehyde + Pyruvate  (cytosol)
   Genes: ECO103_5131

8. 4 hydroxyphenylacetate 3 monooxygenase FADH2, EC 1.14.14.9
   Flavin adenine dinucleotide reduced + O2 + 4-Hydroxyphenylacetate => Flavin adenine dinucleotide oxidized + H2O + 3-4-Dihydroxyphenylacetate  (cytosol)
   Genes: ECO103_5128

9. FLAVNADR
   Flavin adenine dinucleotide oxidized + H+ + Nicotinamide adenine dinucleotide - reduced => Nicotinamide adenine dinucleotide + Flavin adenine dinucleotide reduced  (cytosol)
   Genes: ECO103_5127